One subsystem of AGORA2 Escherichia coli KTE57, a genome-scale metabolic model of Escherichia coli KTE57, version 2.01: 9 reactions and 9 genes.

1. 1-Phosphatidyl-1D-Myo-Inositol-3, 4-Bisphosphate 4-Phosphohydrolase, EC 3.1.3.66
   H2O + 1-phosphatidyl-1D-myo-inositol 3,4-bisphosphate(5-) => 1-phosphatidyl-1D-myo-inositol 3-phosphate(3-) + phosphate  (cytosol)
   Genes: A1SM_RS22660

2. Inositol-1, 4, 5-Trisphosphate 3-Kinase
   ATP + 1D-myo-inositol 1,4,5-trisphosphate(6-) => ADP + H+ + 1D-myo-inositol 1,3,4,5-tetrakisphosphate(8-)  (cytosol)
   Genes: A1SM_RS12915 or WP_000570551.1

3. Myo-Inositol 1-Phosphatase, EC 3.1.3.25
   H2O + 1D-myo-inositol 1-phosphate(2-) => myo-inositol + phosphate  (cytosol)
   Genes: A1SM_RS04335

4. Inositol-3, 4-Bisphosphate 4-Phosphatase, EC 3.1.3.66
   H2O + 1D-myo-Inositol 3,4-bisphosphate => 1D-myo-inositol 3-phosphate(2-) + phosphate  (cytosol)
   Genes: A1SM_RS22660

5. Myo-Inositol 3-Phosphatase, EC 3.1.3.25
   H2O + 1D-myo-inositol 3-phosphate(2-) => myo-inositol + phosphate  (cytosol)
   Genes: A1SM_RS04335

6. Myo-Inositol 4-Phosphatase, EC 3.1.3.25
   H2O + 1D-myo-inositol 4-phosphate(2-) => myo-inositol + phosphate  (cytosol)
   Genes: A1SM_RS04335

7. myo-Inositol-hexakisphosphate 6-phosphohydrolase
   H2O + myo-inositol hexakisphosphate(12-) <=> myo-inositol 1,3,4,5,6-pentakisphosphate(10-) + phosphate  (cytosol)
   Genes: WP_001132964.1 or A1SM_RS21960

8. Phosphatidylinositol-3,4,5-trisphosphate 3-phosphohydrolase
   H2O + 1-phosphatidyl-1D-myo-inositol 3,4,5-trisphosphate(7-) <=> phosphatidylinositol 4,5-bisphosphate + phosphate  (cytosol)
   Genes: WP_000491484.1

9. ATP:1-phosphatidyl-1D-myo-inositol-4-phosphate 5-phosphotransferase
   ATP + 1-phosphatidyl-1D-myo-inositol 4-phosphate(3-) <=> ADP + H+ + phosphatidylinositol 4,5-bisphosphate  (cytosol)
   Genes: WP_000193383.1 or WP_000818618.1

Subsystem: Inositol phosphate metabolism